Pathway: Biosynthesis of nucleotide sugars - Bacillus sp. WR11
KEGG pathway bawr01250
Organism: Bacillus sp. WR11 (Prokaryotes > Bacteria > Bacilli > Bacillus)
Projected from a reference pathway through KEGG orthologs, so not all of it need apply to this organism.
Only part of this genome's gene assignments is listed here.
Class: Pathway map

[dTDP-L-Rha biosynthesis, Glc-1P => dTDP-L-Rha (module M00793, complete in this genome)]
(1) D-Glucose 1-phosphate => dTDP-glucose. Reaction R02328.
(2) dTDP-glucose => dTDP-4-oxo-6-deoxy-D-glucose. dTDP-glucose <=> dTDP-4-oxo-6-deoxy-D-glucose + H2O (R06513, EC 4.2.1.46). Catalysed by dTDP-glucose 4,6-dehydratase: rfbB (D9C22_20320).
(3) dTDP-4-oxo-6-deoxy-D-glucose => dTDP-4-dehydro-beta-L-rhamnose. Reaction R06514.
(4) dTDP-4-dehydro-beta-L-rhamnose => dTDP-L-rhamnose. dTDP-L-rhamnose + NADP+ <=> dTDP-4-dehydro-beta-L-rhamnose + NADPH + H+ (R02777, EC 1.1.1.133). Catalysed by dTDP-4-dehydrorhamnose reductase: rfbD (D9C22_20315).

[UDP-GlcNAc biosynthesis, prokaryotes, Fru-6P => UDP-GlcNAc (module M00909, complete in this genome)]
(1) D-Fructose 6-phosphate => D-Glucosamine 6-phosphate. Reaction R00768.
(2) D-Glucosamine 6-phosphate => alpha-D-Glucosamine 1-phosphate. Reaction R02060.
(3) alpha-D-Glucosamine 1-phosphate => N-Acetyl-alpha-D-glucosamine 1-phosphate. Acetyl-CoA + alpha-D-Glucosamine 1-phosphate <=> CoA + N-Acetyl-alpha-D-glucosamine 1-phosphate (R05332, EC 2.3.1.157). Catalysed by bifunctional UDP-N-acetylglucosamine pyrophosphorylase / glucosamine-1-phosphate N-acetyltransferase: glmU (D9C22_00310).
(4) N-Acetyl-alpha-D-glucosamine 1-phosphate => UDP-N-acetyl-alpha-D-glucosamine. UTP + N-Acetyl-alpha-D-glucosamine 1-phosphate <=> Diphosphate + UDP-N-acetyl-alpha-D-glucosamine (R00416, EC 2.7.7.23). Catalysed by bifunctional UDP-N-acetylglucosamine pyrophosphorylase / glucosamine-1-phosphate N-acetyltransferase: glmU.

[Further reactions]
UDP-glucose <=> UDP-alpha-D-galactose (R00291, EC 5.1.3.2). Catalysed by UDP-glucose 4-epimerase: galE (D9C22_20890).
D-Fructose => D-Fructose 6-phosphate. ATP + D-Fructose <=> ADP + D-Fructose 6-phosphate (R00760, EC 2.7.1.4). Catalysed by fructokinase: D9C22_03190.

[Modules complete in this genome]
dTDP-L-Rha biosynthesis, Glc-1P => dTDP-L-Rha (M00793)
UDP-GlcNAc biosynthesis, prokaryotes, Fru-6P => UDP-GlcNAc (M00909)
UDP-MurNAc biosynthesis, Fru-6P => UDP-MurNAc (M00995)
